metaCycRxns (SysBioChalmers/RAVEN): hesperitin glycoside biosynthesis
Organism: an organism or community that the file does not name
4 reactions.

1. RXN-7754
   Eriodictyol + S-Adenosyl-L-methionine → S-Adenosyl-homocysteine + Hesperetin + H+

2. RXN-7755, EC 2.4.1.185
   UDP-glucose + Hesperetin → hesperitin-7-O-beta-D-glucoside + UDP

3. RXN-7760
   hesperitin-7-O-beta-D-glucoside + UDP-L-rhamnose → Neohesperidin + H+ + UDP

4. flavanone 7-O-glucoside 2''-O-beta-L-rhamnosyltransferase, EC 2.4.1.236
   hesperitin-7-O-beta-D-glucoside + UDP-L-rhamnose → Ciratin + H+ + UDP